One subsystem of SRR9205640.asm1 (Gibbons-Lab/2021_microbiome_course_data), a genome-scale metabolic model of an organism or community that the file does not name: 16 reactions and 17 genes.
The model file names no subsystems; reactions are grouped by the subsystem or pathway that their identifiers have in BiGG, VMH, KEGG or MetaCyc, so a group may be only a fragment of its pathway.

1. AAAN
   Acetaldehyde + Acetyl-CoA + H+ + NADH ⇌ S-acetoin + CoA + NAD+  (cytosol)
   Genes: k141_56_136 and k141_56_139

2. Alcohol dehydrogenase (butanol) NADP depnedent, EC 1.1.1.-, 1.1.1.1, 1.1.1.188, 1.1.1.2, 1.1.1.21
   Butanol + NADP+ → Butanal + H+ + NADPH  (cytosol)
   Genes: k141_16_21

3. Butanol synthase, EC 1.1.1.-
   Butanal + H+ + NADH ⇌ 1-Butanol + NAD+  (cytosol)
   Genes: k141_16_21 or k141_18_6 or k141_25_16 or k141_33_17 or k141_4_370

4. Butanol synthase (NADPH), EC 1.1.1.-, 1.1.1.1, 1.1.1.188, 1.1.1.2, 1.1.1.21
   Butanal + H+ + NADPH → 1-Butanol + NADP+  (cytosol)
   Genes: k141_16_21

5. 3-HYDROXYBUTYRATE-DEHYDROGENASE-RXN, EC 1.1.1.30
   (R)-3-Hydroxybutanoate + NAD+ ⇌ Acetoacetate + H+ + NADH  (cytosol)
   Genes: k141_25_16 or k141_52_72

6. R R  butanediol dehydrogenase, EC 1.1.1.4
   R R 2 3 Butanediol + NAD+ ⇌ R Acetoin + H+ + NADH  (cytosol)
   Genes: k141_4_387 or k141_8_163

7. Acetoin dehydrogenase, EC 1.1.1.303
   R Acetoin + NAD+ → Diacetyl + H+ + NADH  (cytosol)
   Genes: k141_4_387 or k141_52_72

8. ACTD_1
   Diacetyl + NADH + H+ → R Acetoin + NAD+  (cytosol)
   Genes: k141_3_17

9. Acetoin dehydrogenase
   R Acetoin + NADP+ → Diacetyl + H+ + NADPH  (cytosol)
   Genes: k141_4_387 or k141_52_72

10. SAOR
   Diacetyl + NADH + H+ → S-acetoin + NAD+  (cytosol)
   Genes: k141_3_17

11. Butyrate kinase, EC 2.7.2.7
   ATP + Butyrate (n-C4:0) ⇌ ADP + Butanoyl phosphate  (cytosol)
   Genes: k141_2_3

12. Phosphate butyryltransferase, EC 2.3.1.19
   Butanoyl-CoA + Phosphate ⇌ Butanoyl phosphate + CoA  (cytosol)
   Genes: k141_2_4 or k141_66_158

13. HCO3 equilibration reaction, EC 4.2.1.1
   CO2 + H2O ⇌ H+ + Bicarbonate  (cytosol)
   Genes: k141_10_17 or k141_13_364 (can also be spontaneous)

14. T2ECR
   Crotonoyl-CoA + H+ + NADPH → Butanoyl-CoA + NADP+  (cytosol)
   Genes: k141_63_28

15. BNOCA
   Butanoyl-CoA + H+ + NADPH → Butanal + CoA + NADP+  (cytosol)
   Genes: k141_16_21

16. Butyryl-coA reductase (NADH), EC 1.2.1.10, 1.2.1.57, 1.2.1.87
   Butanoyl-CoA + H+ + NADH → Butanal + CoA + NAD+  (cytosol)
   Genes: k141_16_21

Genes: k141_56_136, k141_56_139, k141_4_387, k141_52_72, k141_3_17, k141_16_21, k141_25_16, k141_8_163, k141_18_6, k141_33_17, k141_4_370, k141_2_3, k141_10_17, k141_13_364, k141_2_4, k141_66_158, k141_63_28

Subsystem: Butanoate metabolism